One subsystem of GCF_020709275.1 (pascalaldo/bigg_models_data), a genome-scale metabolic model of an organism or community that the file does not name: 5 reactions and 4 genes.
The model file names no subsystems; reactions are grouped by the subsystem or pathway that their identifiers have in BiGG, VMH, KEGG or MetaCyc, so a group may be only a fragment of its pathway.

1. 1,3-propanediol dehydrogenase, EC 1.1.1.202
   3-Hydroxypropanal + H+ + NADH <=> 1,3-Propanediol + NAD+  (cytosol)
   Genes: CLOINNGCF_020709275_19185
   Rhea 23188, 23189; KEGG R03119; MetaNetX MNXR94691

2. Inositol 2-dehydrogenase, EC 1.1.1.18
   Myo-Inositol + NAD+ => 2-Inosose + H+ + NADH  (cytosol)
   Genes: CLOINNGCF_020709275_13690
   Rhea 16949, 16950; KEGG R01183; MetaNetX MNXR100842

3. 3-oxoacid CoA-transferase (Succinyl-CoA: acetoacetate), EC 2.8.3.5
   Acetoacetate + Succinyl-CoA <=> Acetoacetyl-CoA + Succinate  (cytosol)
   Rhea 25480, 25481; KEGG R00410; MetaNetX MNXR102148

4. Fumarate reductase / succinate dehydrogenase (irreversible) (periplasmic, membrane potential dissipating)
   2 H+ [periplasm] + Menaquinone 8 [cytosol] + Succinate [cytosol] => Fumarate [cytosol] + 2 H+ [cytosol] + Menaquinol 8 [cytosol]
   Genes: CLOINNGCF_020709275_03130
   MetaNetX MNXR99638

5. Pyruvate,phosphate dikinase., EC 2.7.9.1
   ATP + Phosphate + Pyruvate => AMP + H+ + Phosphoenolpyruvate + Diphosphate  (cytosol)
   Genes: CLOINNGCF_020709275_11965
   Rhea 10756, 10757; KEGG R00206; MetaNetX MNXR103107

Genes: CLOINNGCF_020709275_19185, CLOINNGCF_020709275_03130, CLOINNGCF_020709275_13690, CLOINNGCF_020709275_11965

Subsystem: Central Metabolism